AGORA 1.03 Clostridium symbiosum ATCC 14940: Citric acid cycle
Organism: Clostridium symbiosum ATCC 14940
11 reactions and 17 genes.

reaction | equation | compartment | EC | gene rule | PMID
Citrate Lyase | Citrate => acetate + Oxaloacetate | cytosol | 4.1.3.6 | (g.215864.CDS.3445 or g.215864.CDS.2143 or g.215864.CDS.3027 or g.215864.CDS.4095) or (g.215864.CDS.4644 or g.215864.CDS.2981 or g.215864.CDS.1958) or (g.215864.CDS.2010 or g.215864.CDS.4330) | -
Oxaloacetate synthase, reversible | Citrate + CoA + H+ <=> Acetyl-CoA + H2O + Oxaloacetate | cytosol | - | g.215864.CDS.3650 or g.215864.CDS.1464 | -
phosphoenolpyruvate carboxykinase | ATP + Oxaloacetate <=> ADP + CO2 + Phosphoenolpyruvate | cytosol | - | g.215864.CDS.1866 | -
fumarate reductase | Fumarate + Menaquinol 8 => Menaquinone 8 + Succinate | cytosol | - | unknown genes and g.215864.CDS.1769 and unknown genes | -
succinate dehydrogenase | FAD + Succinate <=> FADH2 + Fumarate | cytosol | 1.3.5.1 | g.215864.CDS.1769 | -
fumarate reductase | 2-Demethylmenaquinol 8 + Fumarate => 2-Demethylmenaquinone 8 + Succinate | cytosol | 1.3.99.1 | g.215864.CDS.1769 and unknown genes | -
succinate dehydrogenase (irreversible) | Ubiquinone-8 + Succinate => Fumarate + Ubiquinol-8 | cytosol | - | g.215864.CDS.1769 and unknown genes | -
fumarate reductase | Fumarate + Ubiquinol-8 => Ubiquinone-8 + Succinate | cytosol | - | - | -
Fumarase | Fumarate + H2O <=> (S)-malate(2-) | cytosol | 4.2.1.2 | g.215864.CDS.1097 or g.215864.CDS.1062 | -
malic enzyme (NAD) | (S)-malate(2-) + NAD+ => CO2 + NADH + pyruvate | cytosol | 1.1.1.38, 1.1.1.39 | g.215864.CDS.4063 | -
pyruvate carboxylase | ATP + Bicarbonate + pyruvate => ADP + H+ + Oxaloacetate + phosphate | cytosol | 6.4.1.1 | g.215864.CDS.834 | -